SRR9220508.asm1 (Gibbons-Lab/2021_microbiome_course_data): Heavy Metal Tolerance
Organism: an organism or community that the file does not name
6 reactions and 3 genes.
The model file names no subsystems; reactions are grouped by the subsystem or pathway that their identifiers have in BiGG, VMH, KEGG or MetaCyc, so a group may be only a fragment of its pathway.

1. Arsenite transporter via proton antiport  periplasm
   Arsenite [cytosol] + H+ [periplasm] => Arsenite [periplasm] + H+ [cytosol]
   Genes: k141_30_27

2. Cadmium  Cd2  transport out via proton antiport  cytosolexternal
   Cadmium [cytosol] + H+ [periplasm] => Cadmium [extracellular space] + H+ [cytosol]
   Genes: k141_133_9

3. Cadmium  Cd2  transport out via proton antiport  periplasmexternal
   Cadmium [periplasm] + H+ [periplasm] => Cadmium [extracellular space] + H+ [cytosol]
   Genes: k141_133_9

4. Copper  Cu2  transport out via proton antiport  periplasm
   Copper [cytosol] + H+ [periplasm] + Potassium [periplasm] => Copper [periplasm] + H+ [cytosol] + Potassium [cytosol]
   Genes: k141_86_152

5. Zinc  Zn2  transport out via proton antiport  cytosolexternal
   H+ [periplasm] + Zinc [cytosol] => H+ [cytosol] + Zinc [extracellular space]
   Genes: k141_133_9

6. Zinc  Zn2  transport out via proton antiport  periplasmexternal
   H+ [periplasm] + Zinc [periplasm] => H+ [cytosol] + Zinc [extracellular space]
   Genes: k141_133_9